One subsystem of iML1515_bdo_production (SystemsBioinformatics/CatProductsAnalysis), a genome-scale metabolic model of Escherichia coli str. K-12 substr. MG1655: 8 reactions and 10 genes.
The model file names no subsystems; reactions are grouped by the subsystem or pathway that their identifiers have in BiGG, VMH, KEGG or MetaCyc, so a group may be only a fragment of its pathway.

reaction | equation | compartment | EC | gene rule | PMID
Inorganic diphosphatase | H2O + Diphosphate => H+ + 2 Phosphate | cytosol | 3.6.1.1 | umpG or ppx or ppa | -
Isocitrate lyase | Isocitrate => Glyoxylate + Succinate | cytosol | 4.1.3.1 | aceA | -
Malate synthase | Acetyl-CoA + Glyoxylate + H2O => CoA + H+ + L-Malate | cytosol | 2.3.3.9 | aceB or glcB | -
Malic enzyme (NAD) | L-Malate + NAD+ => CO2 + NADH + Pyruvate | cytosol | 1.1.1.38, 1.1.1.39 | maeA | -
Malic enzyme (NADP) | L-Malate + NADP+ => CO2 + NADPH + Pyruvate | cytosol | 1.1.1.40 | maeB | -
Inorganic triphosphatase | H2O + Inorganic triphosphate => H+ + Phosphate + Diphosphate | cytosol | 3.6.1.25 | ppx or umpG | -
Phosphoenolpyruvate carboxykinase | ATP + Oxaloacetate => ADP + CO2 + Phosphoenolpyruvate | cytosol | 4.1.1.49 | pck | -
Phosphoenolpyruvate carboxylase | CO2 + H2O + Phosphoenolpyruvate => H+ + Oxaloacetate + Phosphate | cytosol | 4.1.1.31 | ppc | -

Subsystem: Anaplerotic Reactions